AGORA2 Aeromonas veronii AER397: Transport, periplasmatic (part 1 of 2)
Organism: Aeromonas veronii AER397
317 reactions.

reaction | equation | compartment | EC | gene rule | PMID
1,5-Diaminopentane diffusion extracellular to periplasm | 1,5-Diaminopentane [extracellular space] ⇌ 1,5-Diaminopentane [periplasm] | several | - | - | -
Lysine/Cadaverine antiporter, periplasmatic | 1,5-Diaminopentane [cytosol] + H+ [periplasm] + L-lysine [periplasm] ⇌ 1,5-Diaminopentane [periplasm] + H+ [cytosol] + L-lysine [cytosol] | several | - | - | -
L-lysine transport out via proton antiport reversible, periplasmatic | H+ [periplasm] + L-lysine [cytosol] ⇌ H+ [cytosol] + L-lysine [periplasm] | several | - | - | -
L-lysine diffusion extracellular to periplasm | L-lysine [extracellular space] ⇌ L-lysine [periplasm] | several | - | - | -
L-lysine transport via ABC system, periplasmatic | ATP [cytosol] + H2O [cytosol] + L-lysine [periplasm] → ADP [cytosol] + H+ [cytosol] + L-lysine [cytosol] + phosphate [cytosol] | several | 3.6.3.21 | - | -
2-Demethylmenaquinone 8 diffusion extracellular to periplasm | 2-Demethylmenaquinone 8 [extracellular space] ⇌ 2-Demethylmenaquinone 8 [periplasm] | several | - | - | -
2-Demethylmenaquinone 8 uptake via ABC transporter, periplasmatic | 2-Demethylmenaquinone 8 [periplasm] + ATP [cytosol] + H2O [cytosol] → 2-Demethylmenaquinone 8 [cytosol] + ADP [cytosol] + H+ [cytosol] + phosphate [cytosol] | several | - | - | -
2-Hydroxyphenylacetate diffusion extracellular to periplasm | 2-Hydroxyphenylacetate [extracellular space] ⇌ 2-Hydroxyphenylacetate [periplasm] | several | - | - | -
2-Hydroxyphenylacetate transport in via proton symport reversible, periplasmatic | 2-Hydroxyphenylacetate [periplasm] + H+ [periplasm] ⇌ 2-Hydroxyphenylacetate [cytosol] + H+ [cytosol] | several | - | - | -
L-dopa diffusion extracellular to periplasm | L-dopa [extracellular space] ⇌ L-dopa [periplasm] | several | - | - | -
L-Dopa/Dopamine antiport, periplasmatic | L-dopa [periplasm] + Dopamine [cytosol] ⇌ L-dopa [cytosol] + Dopamine [periplasm] | several | - | - | -
Dopamine diffusion extracellular to periplasm | Dopamine [extracellular space] ⇌ Dopamine [periplasm] | several | - | - | -
5-Fluorouracil diffusion extracellular to periplasm | 5-Fluorouracil [extracellular space] ⇌ 5-Fluorouracil [periplasm] | several | - | - | -
5-Fluorouracil transport via Faciliated Diffusion, periplasmatic | 5-Fluorouracil [periplasm] ⇌ 5-Fluorouracil [cytosol] | several | - | - | -
acetaldehyde diffusion extracellular to periplasm | Acetaldehyde [extracellular space] ⇌ Acetaldehyde [periplasm] | several | - | - | -
Acetaldehyde Reversible Transport, periplasmatic | Acetaldehyde [periplasm] ⇌ Acetaldehyde [cytosol] | several | - | - | -
N-acetyl-D-glucosamine diffusion extracellular to periplasm | N-acetyl-D-glucosamine [extracellular space] ⇌ N-acetyl-D-glucosamine [periplasm] | several | - | - | -
N-Acetyl-D-glucosamine transport via PEP:Pyr PTS, periplasmatic | N-acetyl-D-glucosamine [periplasm] + Phosphoenolpyruvate [cytosol] → N-acetyl-D-glucosamine 6-phosphate(2-) [cytosol] + Pyruvate [cytosol] | several | - | - | -
(R)-Acetoin diffusion extracellular to periplasm | (R)-Acetoin [extracellular space] ⇌ (R)-Acetoin [periplasm] | several | - | - | -
R acetoin diffusion, periplasmatic | (R)-Acetoin [periplasm] ⇌ (R)-Acetoin [cytosol] | several | - | - | -
acetate diffusion extracellular to periplasm | Acetate [extracellular space] ⇌ Acetate [periplasm] | several | - | - | -
acetate transporter, periplasmatic | Acetate [periplasm] ⇌ Acetate [cytosol] | several | - | - | -
Adenosylcobalamin diffusion extracellular to periplasm | Adenosylcobalamin [extracellular space] ⇌ Adenosylcobalamin [periplasm] | several | - | - | -
Adenosylcobalamin transport via ABC system, periplasmatic | Adenosylcobalamin [periplasm] + ATP [cytosol] + H2O [cytosol] → Adenosylcobalamin [cytosol] + ADP [cytosol] + H+ [cytosol] + phosphate [cytosol] | several | - | - | -
L-alanyl-L-aspartate diffusion extracellular to periplasm | L-alanyl-L-aspartate [extracellular space] ⇌ L-alanyl-L-aspartate [periplasm] | several | - | - | -
L-alanyl-L-aspartate transport via ABC system, periplasmatic | L-alanyl-L-aspartate [periplasm] + ATP [cytosol] + H2O [cytosol] → ADP [cytosol] + L-alanyl-L-aspartate [cytosol] + H+ [cytosol] + phosphate [cytosol] | several | - | - | -
L-alanyl-L-glutamine diffusion extracellular to periplasm | L-alanyl-L-glutamine [extracellular space] ⇌ L-alanyl-L-glutamine [periplasm] | several | - | - | -
L-alanyl-L-glutamine transport via ABC system, periplasmatic | L-alanyl-L-glutamine [periplasm] + ATP [cytosol] + H2O [cytosol] → ADP [cytosol] + L-alanyl-L-glutamine [cytosol] + H+ [cytosol] + phosphate [cytosol] | several | - | - | -
L-alanyl-L-glutamate diffusion extracellular to periplasm | L-alanyl-L-glutamate [extracellular space] ⇌ L-alanyl-L-glutamate [periplasm] | several | - | - | -
L-alanyl-L-glutamate transport via ABC system, periplasmatic | L-alanyl-L-glutamate [periplasm] + ATP [cytosol] + H2O [cytosol] → ADP [cytosol] + L-alanyl-L-glutamate [cytosol] + H+ [cytosol] + phosphate [cytosol] | several | - | - | -
L-alanylglycine diffusion extracellular to periplasm | L-alanylglycine [extracellular space] ⇌ L-alanylglycine [periplasm] | several | - | - | -
L-alanylglycine transport via ABC system, periplasmatic | L-alanylglycine [periplasm] + ATP [cytosol] + H2O [cytosol] → ADP [cytosol] + L-alanylglycine [cytosol] + H+ [cytosol] + phosphate [cytosol] | several | - | - | -
L-alanyl-L-histidine diffusion extracellular to periplasm | L-alanyl-L-histidine [extracellular space] ⇌ L-alanyl-L-histidine [periplasm] | several | - | - | -
L-alanyl-L-histidine transport via ABC system, periplasmatic | L-alanyl-L-histidine [periplasm] + ATP [cytosol] + H2O [cytosol] → ADP [cytosol] + L-alanyl-L-histidine [cytosol] + H+ [cytosol] + phosphate [cytosol] | several | - | - | -
L-alanyl-L-leucine diffusion extracellular to periplasm | L-alanyl-L-leucine [extracellular space] ⇌ L-alanyl-L-leucine [periplasm] | several | - | - | -
L-alanyl-L-leucine transport via ABC system, periplasmatic | L-alanyl-L-leucine [periplasm] + ATP [cytosol] + H2O [cytosol] → ADP [cytosol] + L-alanyl-L-leucine [cytosol] + H+ [cytosol] + phosphate [cytosol] | several | - | - | -
L-alanyl-L-threonine diffusion extracellular to periplasm | L-alanyl-L-threonine [extracellular space] ⇌ L-alanyl-L-threonine [periplasm] | several | - | - | -
L-alanyl-L-threonine transport via ABC system, periplasmatic | L-alanyl-L-threonine [periplasm] + ATP [cytosol] + H2O [cytosol] → ADP [cytosol] + L-alanyl-L-threonine [cytosol] + H+ [cytosol] + phosphate [cytosol] | several | - | - | -
L-alanine diffusion extracellular to periplasm | L-alanine [extracellular space] ⇌ L-alanine [periplasm] | several | - | - | -
Alanine-Sodium symporter, periplasmatic | L-alanine [periplasm] + Sodium [periplasm] ⇌ L-alanine [cytosol] + Sodium [cytosol] | several | - | - | -
Arbutin diffusion extracellular to periplasm | Arbutin [extracellular space] ⇌ Arbutin [periplasm] | several | - | - | -
arbutin transport via PEP:Pyr PTS, periplasmatic | Arbutin [periplasm] + Phosphoenolpyruvate [cytosol] → Arbutin 6-phosphate [cytosol] + Pyruvate [cytosol] | several | - | - | -
L-arginine diffusion extracellular to periplasm | L-arginine [extracellular space] ⇌ L-arginine [periplasm] | several | - | - | -
Y+Lat2 Utilized Transport, periplasmatic | L-arginine [periplasm] + Ornithine [cytosol] ⇌ L-arginine [cytosol] + Ornithine [periplasm] | several | - | - | -
ornithine transport via ABC system, periplasmatic | ATP [cytosol] + H2O [cytosol] + Ornithine [periplasm] → ADP [cytosol] + H+ [cytosol] + Ornithine [cytosol] + phosphate [cytosol] | several | 3.6.3.21 | - | -
putrescine/ornithine antiporter, periplasmatic | Ornithine [cytosol] + Putrescine [periplasm] ⇌ Ornithine [periplasm] + Putrescine [cytosol] | several | - | - | -
Ornithine diffusion extracellular to periplasm | Ornithine [extracellular space] ⇌ Ornithine [periplasm] | several | - | - | -
Arsenobetaine diffusion extracellular to periplasm | Arsenobetaine [extracellular space] ⇌ Arsenobetaine [periplasm] | several | - | - | -
arsenobetaine transport in via proton symport, periplasmatic | Arsenobetaine [periplasm] + H+ [periplasm] ⇌ Arsenobetaine [cytosol] + H+ [cytosol] | several | - | - | -
L-aspartate diffusion extracellular to periplasm | L-aspartate [extracellular space] ⇌ L-aspartate [periplasm] | several | - | - | -
Aspartate transport via proton symport (2 H), periplasmatic | L-aspartate [periplasm] + 2 H+ [periplasm] ⇌ L-aspartate [cytosol] + 2 H+ [cytosol] | several | - | - | -
L-asparate transport via proton symport (3 H), periplasmatic | L-aspartate [periplasm] + 3 H+ [periplasm] → L-aspartate [cytosol] + 3 H+ [cytosol] | several | - | - | -
Biotin diffusion extracellular to periplasm | Biotin [extracellular space] ⇌ Biotin [periplasm] | several | - | - | -
Biotin uptake via permease (reversible), periplasmatic | Biotin [periplasm] ⇌ Biotin [cytosol] | several | - | - | -
chenodeoxycholate diffusion extracellular to periplasm | chenodeoxycholate [extracellular space] ⇌ chenodeoxycholate [periplasm] | several | - | - | -
calcium(2+) diffusion extracellular to periplasm | calcium(2+) [extracellular space] ⇌ calcium(2+) [periplasm] | several | 3.6.3.8 | - | -
Calcium transport via proton antiport, irreversible, periplasmatic | calcium(2+) [periplasm] + H+ [cytosol] → calcium(2+) [cytosol] + H+ [periplasm] | several | - | - | -
Cob(I)alamin diffusion extracellular to periplasm | Cob(I)alamin [extracellular space] ⇌ Cob(I)alamin [periplasm] | several | - | - | -
Cob(1)alamin transport via ABC system, periplasmatic | ATP [cytosol] + Cob(I)alamin [periplasm] + H2O [cytosol] → ADP [cytosol] + Cob(I)alamin [cytosol] + H+ [cytosol] + phosphate [cytosol] | several | 3.6.3.33 | - | -
Cob(II)alamin diffusion extracellular to periplasm | Cob(II)alamin [extracellular space] ⇌ Cob(II)alamin [periplasm] | several | - | - | -
Cob(II)alamin transport via ABC system, periplasmatic | ATP [cytosol] + Cob(II)alamin [periplasm] + H2O [cytosol] → ADP [cytosol] + Cob(II)alamin [cytosol] + H+ [cytosol] + phosphate [cytosol] | several | - | - | -
cadmium transport out via ABC system, periplasmatic | ATP [cytosol] + Cadmium [cytosol] + H2O [cytosol] → ADP [cytosol] + Cadmium [periplasm] + H+ [cytosol] + phosphate [cytosol] | several | - | - | -
cadmium transport out via antiport, reversible, periplasmatic | Cadmium [cytosol] + H+ [periplasm] + potassium [periplasm] ⇌ Cadmium [periplasm] + H+ [cytosol] + potassium [cytosol] | several | - | - | -
Cadmium diffusion extracellular to periplasm | Cadmium [extracellular space] ⇌ Cadmium [periplasm] | several | - | - | -
potassium transport via uniport reversible (facilitated diffusion), periplasmatic | potassium [periplasm] ⇌ potassium [cytosol] | several | - | - | -
potassium proton antiporter irreversible, periplasmatic | H+ [periplasm] + potassium [cytosol] → H+ [cytosol] + potassium [periplasm] | several | - | - | -
potassium diffusion extracellular to periplasm | potassium [extracellular space] ⇌ potassium [periplasm] | several | - | - | -
ZN2t4, periplasmatic | H+ [periplasm] + potassium [periplasm] + Zinc [cytosol] ⇌ H+ [cytosol] + potassium [cytosol] + Zinc [periplasm] | several | - | - | -
Zinc diffusion extracellular to periplasm | Zinc [extracellular space] ⇌ Zinc [periplasm] | several | - | - | -
zinc transport via ABC system, periplasmatic | ATP [cytosol] + H2O [cytosol] + Zinc [periplasm] → ADP [cytosol] + H+ [cytosol] + phosphate [cytosol] + Zinc [cytosol] | several | 3.6.3.5 | - | -
L-cysteinylglycine diffusion extracellular to periplasm | L-cysteinylglycine [extracellular space] ⇌ L-cysteinylglycine [periplasm] | several | - | - | -
L-cysteinylglycine transport via ABC system, periplasmatic | ATP [cytosol] + L-cysteinylglycine [periplasm] + H2O [cytosol] → ADP [cytosol] + L-cysteinylglycine [cytosol] + H+ [cytosol] + phosphate [cytosol] | several | - | - | -
Cholate diffusion extracellular to periplasm | Cholate [extracellular space] ⇌ Cholate [periplasm] | several | - | - | -
Citrate diffusion extracellular to periplasm | Citrate [extracellular space] ⇌ Citrate [periplasm] | several | - | - | -
citrate transport in via proton symport, periplasmatic | Citrate [periplasm] + H+ [periplasm] → Citrate [cytosol] + H+ [cytosol] | several | - | - | -
iron (III) dicitrate transport via ABC system, periplasmatic | ATP [cytosol] + 2 Citrate [periplasm] + Fe3+ [periplasm] + H2O [cytosol] → ADP [cytosol] + 2 Citrate [cytosol] + Fe3+ [cytosol] + H+ [cytosol] + phosphate [cytosol] | several | - | - | -
Chloride diffusion extracellular to periplasm | Chloride [extracellular space] ⇌ Chloride [periplasm] | several | - | - | -
Major Facilitator(MFS) TCDB:2.A.1.14.6, periplasmatic | Chloride [periplasm] ⇌ Chloride [cytosol] | several | - | - | -
carbon dioxide diffusion extracellular to periplasm | CO2 [extracellular space] ⇌ CO2 [periplasm] | several | - | - | -
CO2 Transporter via Diffusion, periplasmatic | CO2 [periplasm] ⇌ CO2 [cytosol] | several | - | - | -
Co2+ diffusion extracellular to periplasm | Co2+ [extracellular space] ⇌ Co2+ [periplasm] | several | - | - | -
cobalt transport in/out via permease (no H+), periplasmatic | Co2+ [cytosol] ⇌ Co2+ [periplasm] | several | - | - | -
cytosine diffusion extracellular to periplasm | cytosine [extracellular space] ⇌ cytosine [periplasm] | several | - | - | -
cytosine transport in via proton symport, periplasmatic | cytosine [periplasm] + H+ [periplasm] → cytosine [cytosol] + H+ [cytosol] | several | - | - | -
Cu2+ diffusion extracellular to periplasm | Cu2+ [extracellular space] ⇌ Cu2+ [periplasm] | several | - | - | -
Copper transport via ABC system, periplasmatic | ATP [cytosol] + Cu2+ [periplasm] + H2O [cytosol] → ADP [cytosol] + Cu2+ [cytosol] + H+ [cytosol] + phosphate [cytosol] | several | - | - | -
Copper export via ATPase, periplasmatic | ATP [cytosol] + Cu2+ [cytosol] + H2O [cytosol] → ADP [cytosol] + Cu2+ [periplasm] + H+ [cytosol] + phosphate [cytosol] | several | - | - | -
deoxycholic acid diffusion extracellular to periplasm | deoxycholic acid [extracellular space] ⇌ deoxycholic acid [periplasm] | several | - | - | -
Gemcitabine diffusion extracellular to periplasm | Gemcitabine [extracellular space] ⇌ Gemcitabine [periplasm] | several | - | - | -
Cytidine Deaminase (Gemcitabine), periplasmatic | Gemcitabine + H2O + H+ → 2,2-Difluorodeoxyuridine + Ammonium | periplasm | - | - | -
2,2-Difluorodeoxyuridine diffusion extracellular to periplasm | 2,2-Difluorodeoxyuridine [extracellular space] ⇌ 2,2-Difluorodeoxyuridine [periplasm] | several | - | - | -
glycochenodeoxycholate diffusion extracellular to periplasm | glycochenodeoxycholate [extracellular space] ⇌ glycochenodeoxycholate [periplasm] | several | - | - | -
2-deoxy-D-ribose diffusion extracellular to periplasm | 2-deoxy-D-ribose [extracellular space] ⇌ 2-deoxy-D-ribose [periplasm] | several | - | - | -
Deoxyribose transport via ABC system, periplasmatic | ATP [cytosol] + 2-deoxy-D-ribose [periplasm] + H2O [cytosol] → ADP [cytosol] + 2-deoxy-D-ribose [cytosol] + H+ [cytosol] + phosphate [cytosol] | several | - | - | -
ethanol diffusion extracellular to periplasm | Ethanol [extracellular space] ⇌ Ethanol [periplasm] | several | - | - | -
ethanol reversible transport via proton symport, periplasmatic | Ethanol [periplasm] + H+ [periplasm] ⇌ Ethanol [cytosol] + H+ [cytosol] | several | - | - | -
5-Fluorocytosine diffusion extracellular to periplasm | 5-Fluorocytosine [extracellular space] ⇌ 5-Fluorocytosine [periplasm] | several | - | - | -
5-fluorocytosine transport via Faciliated Diffusion, periplasmatic | 5-Fluorocytosine [periplasm] ⇌ 5-Fluorocytosine [cytosol] | several | - | - | -
Fe2+ diffusion extracellular to periplasm | Fe2+ [extracellular space] ⇌ Fe2+ [periplasm] | several | - | - | -
iron (II) transport via ABC system, periplasmatic | ATP [cytosol] + Fe2+ [periplasm] + H2O [cytosol] → ADP [cytosol] + Fe2+ [cytosol] + H+ [cytosol] + phosphate [cytosol] | several | - | - | -
Fe3+ diffusion extracellular to periplasm | Fe3+ [extracellular space] ⇌ Fe3+ [periplasm] | several | - | - | -
iron (III) transport via ABC system, periplasmatic | ATP [cytosol] + Fe3+ [periplasm] + H2O [cytosol] → ADP [cytosol] + Fe3+ [cytosol] + H+ [cytosol] + phosphate [cytosol] | several | 3.6.3.30 | - | -
Ferrichrome diffusion extracellular to periplasm | Ferrichrome [extracellular space] ⇌ Ferrichrome [periplasm] | several | - | - | -
Ferrichrome transport via ABC module, periplasmatic | ATP [cytosol] + Ferrichrome [periplasm] + H2O [cytosol] → ADP [cytosol] + Ferrichrome [cytosol] + H+ [cytosol] + phosphate [cytosol] | several | 3.6.3.34 | - | -
Formate diffusion extracellular to periplasm | Formate [extracellular space] ⇌ Formate [periplasm] | several | - | - | -
formate transport in via proton symport, periplasmatic | Formate [periplasm] + H+ [periplasm] ⇌ Formate [cytosol] + H+ [cytosol] | several | - | - | -
D-Fructose diffusion extracellular to periplasm | D-Fructose [extracellular space] ⇌ D-Fructose [periplasm] | several | - | - | -
D-fructose transport via PEP:Pyr PTS, periplasmatic | D-Fructose [periplasm] + Phosphoenolpyruvate [cytosol] → D-Fructose 1-phosphate [cytosol] + Pyruvate [cytosol] | several | - | - | -
L-Fucose 1-phosphate diffusion extracellular to periplasm | L-Fucose 1-phosphate [extracellular space] ⇌ L-Fucose 1-phosphate [periplasm] | several | - | - | -
Fucose 1-phosphate transport via phosphate antiport, periplasmatic | L-Fucose 1-phosphate [periplasm] + 2 phosphate [cytosol] ⇌ L-Fucose 1-phosphate [cytosol] + 2 phosphate [periplasm] | several | - | - | -
Fumarate diffusion extracellular to periplasm | Fumarate [extracellular space] ⇌ Fumarate [periplasm] | several | - | - | -
Fumarate transport via proton symport (2 H), periplasmatic | Fumarate [periplasm] + 2 H+ [periplasm] → Fumarate [cytosol] + 2 H+ [cytosol] | several | - | - | -
Fumarate transport via diffusion, periplasmatic | Fumarate [cytosol] ⇌ Fumarate [periplasm] | several | - | - | -
D-Glucose 6-phosphate diffusion extracellular to periplasm | D-Glucose 6-phosphate [extracellular space] ⇌ D-Glucose 6-phosphate [periplasm] | several | - | - | -
Glucose-6-phosphate transport via phosphate antiport, periplasmatic | D-Glucose 6-phosphate [periplasm] + 2 phosphate [cytosol] → D-Glucose 6-phosphate [cytosol] + 2 phosphate [periplasm] | several | - | - | -
galactitol diffusion extracellular to periplasm | galactitol [extracellular space] ⇌ galactitol [periplasm] | several | - | - | -
Galactitol transport via PEP:Pyr PTS, periplasmatic | galactitol [periplasm] + Phosphoenolpyruvate [cytosol] → Galactitol 1-phosphate [cytosol] + Pyruvate [cytosol] | several | - | - | -
D-Galactose diffusion extracellular to periplasm | D-Galactose [extracellular space] ⇌ D-Galactose [periplasm] | several | - | - | -
D-galactose transport via ABC system, periplasmatic | ATP [cytosol] + D-Galactose [periplasm] + H2O [cytosol] → ADP [cytosol] + D-Galactose [cytosol] + H+ [cytosol] + phosphate [cytosol] | several | 3.6.3.17 | - | -
Galactose Transport (Uniport), periplasmatic | D-Galactose [periplasm] ⇌ D-Galactose [cytosol] | several | - | - | -
D-Glucosamine diffusion extracellular to periplasm | D-Glucosamine [extracellular space] ⇌ D-Glucosamine [periplasm] | several | - | - | -
D-glucosamine transport via PEP:Pyr PTS, periplasmatic | D-Glucosamine [periplasm] + Phosphoenolpyruvate [cytosol] → D-Glucosamine 6-phosphate [cytosol] + Pyruvate [cytosol] | several | - | - | -
glycolaldehyde diffusion extracellular to periplasm | glycolaldehyde [extracellular space] ⇌ glycolaldehyde [periplasm] | several | - | - | -
Glycoaldehydye reversible transport, periplasmatic | glycolaldehyde [periplasm] ⇌ glycolaldehyde [cytosol] | several | - | - | -
Glycocholate diffusion extracellular to periplasm | glycocholate [extracellular space] ⇌ glycocholate [periplasm] | several | - | - | -
D-glucose diffusion extracellular to periplasm | D-glucose [extracellular space] ⇌ D-glucose [periplasm] | several | - | - | -
D-glucose transport via ABC system, periplasmatic | ATP [cytosol] + D-glucose [periplasm] + H2O [cytosol] → ADP [cytosol] + D-glucose [cytosol] + H+ [cytosol] + phosphate [cytosol] | several | 3.6.3.17 | - | -
D-glucose transport via PEP:Pyr PTS, periplasmatic | D-glucose [periplasm] + Phosphoenolpyruvate [cytosol] → D-Glucose 6-phosphate [cytosol] + Pyruvate [cytosol] | several | - | - | -
L-glutamine diffusion extracellular to periplasm | L-glutamine [extracellular space] ⇌ L-glutamine [periplasm] | several | - | - | -
L-glutamate diffusion extracellular to periplasm | L-glutamate [extracellular space] ⇌ L-glutamate [periplasm] | several | - | - | -
Na+/glutamate symport (reversible), periplasmatic | L-glutamate [periplasm] + Sodium [periplasm] ⇌ L-glutamate [cytosol] + Sodium [cytosol] | several | - | - | -
Glycyl-L-asparagine diffusion extracellular to periplasm | Glycyl-L-asparagine [extracellular space] ⇌ Glycyl-L-asparagine [periplasm] | several | - | - | -
Glycyl-L-asparagine transport via ABC system, periplasmatic | ATP [cytosol] + Glycyl-L-asparagine [periplasm] + H2O [cytosol] → ADP [cytosol] + Glycyl-L-asparagine [cytosol] + H+ [cytosol] + phosphate [cytosol] | several | - | - | -
Glycyl-L-aspartate diffusion extracellular to periplasm | Glycyl-L-aspartate [extracellular space] ⇌ Glycyl-L-aspartate [periplasm] | several | - | - | -
Glycyl-L-aspartate transport via ABC system, periplasmatic | ATP [cytosol] + Glycyl-L-aspartate [periplasm] + H2O [cytosol] → ADP [cytosol] + Glycyl-L-aspartate [cytosol] + H+ [cytosol] + phosphate [cytosol] | several | - | - | -
glycine betaine diffusion extracellular to periplasm | glycine betaine [extracellular space] ⇌ glycine betaine [periplasm] | several | - | - | -
Glycine betaine transport via proton symport, reversible, periplasmatic | glycine betaine [periplasm] + H+ [periplasm] ⇌ glycine betaine [cytosol] + H+ [cytosol] | several | - | - | -
Glycerol 3-phosphate diffusion extracellular to periplasm | Glycerol 3-phosphate [extracellular space] ⇌ Glycerol 3-phosphate [periplasm] | several | - | - | -
glycerol-3-phosphate transport in via proton symport irreversible, periplasmatic | Glycerol 3-phosphate [periplasm] + H+ [periplasm] → Glycerol 3-phosphate [cytosol] + H+ [cytosol] | several | - | - | -
Gly-Cys diffusion extracellular to periplasm | Gly-Cys [extracellular space] ⇌ Gly-Cys [periplasm] | several | - | - | -
Gly-Cys ABC transporter, periplasmatic | ATP [cytosol] + Gly-Cys [periplasm] + H2O [cytosol] → ADP [cytosol] + Gly-Cys [cytosol] + H+ [cytosol] + phosphate [cytosol] | several | - | - | -
Glycerol diffusion extracellular to periplasm | Glycerol [extracellular space] ⇌ Glycerol [periplasm] | several | - | - | -
Glycerol Transport via Channel, periplasmatic | Glycerol [cytosol] ⇌ Glycerol [periplasm] | several | - | - | -
Glycyl-L-glutamine diffusion extracellular to periplasm | Glycyl-L-glutamine [extracellular space] ⇌ Glycyl-L-glutamine [periplasm] | several | - | - | -
Glycyl-L-glutamine transport via ABC system, periplasmatic | ATP [cytosol] + Glycyl-L-glutamine [periplasm] + H2O [cytosol] → ADP [cytosol] + Glycyl-L-glutamine [cytosol] + H+ [cytosol] + phosphate [cytosol] | several | - | - | -
Glycyl-L-glutamate diffusion extracellular to periplasm | Glycyl-L-glutamate [extracellular space] ⇌ Glycyl-L-glutamate [periplasm] | several | - | - | -
Glycyl-L-glutamate transport via ABC system, periplasmatic | ATP [cytosol] + Glycyl-L-glutamate [periplasm] + H2O [cytosol] → ADP [cytosol] + Glycyl-L-glutamate [cytosol] + H+ [cytosol] + phosphate [cytosol] | several | - | - | -
Glycylleucine diffusion extracellular to periplasm | Glycylleucine [extracellular space] ⇌ Glycylleucine [periplasm] | several | - | - | -
Transport of Glycylleucine by the Apical Pept1 Amino Acid Transporters, periplasmatic | Glycylleucine [periplasm] + H+ [periplasm] → Glycylleucine [cytosol] + H+ [cytosol] | several | - | - | -
Glycyl-L-methionine diffusion extracellular to periplasm | Glycyl-L-methionine [extracellular space] ⇌ Glycyl-L-methionine [periplasm] | several | - | - | -
Glycyl-L-methionine transport via ABC system, periplasmatic | ATP [cytosol] + Glycyl-L-methionine [periplasm] + H2O [cytosol] → ADP [cytosol] + Glycyl-L-methionine [cytosol] + H+ [cytosol] + phosphate [cytosol] | several | - | - | -
Glycylphenylalanine diffusion extracellular to periplasm | Glycylphenylalanine [extracellular space] ⇌ Glycylphenylalanine [periplasm] | several | - | - | -
Glycyl-L-phenylalanine transport via ABC system, periplasmatic | ATP [cytosol] + Glycylphenylalanine [periplasm] + H2O [cytosol] → ADP [cytosol] + Glycylphenylalanine [cytosol] + H+ [cytosol] + phosphate [cytosol] | several | - | - | -
Glycylproline diffusion extracellular to periplasm | Glycylproline [extracellular space] ⇌ Glycylproline [periplasm] | several | - | - | -
Glycyl-L-proline transport via ABC system, periplasmatic | ATP [cytosol] + Glycylproline [periplasm] + H2O [cytosol] → ADP [cytosol] + Glycylproline [cytosol] + H+ [cytosol] + phosphate [cytosol] | several | - | - | -